iNovo_base_2022 (GLBRC/iNovo): Pantothenate and CoA biosynthesis
Organism: an organism or community that the file does not name
7 reactions and 8 genes.
The model file names no subsystems; reactions are grouped by the subsystem or pathway that their identifiers have in BiGG, VMH, KEGG or MetaCyc, so a group may be only a fragment of its pathway.

1. 5,10-Methylenetetrahydrofolate:3-methyl-2-oxobutanoate hydroxymethyltransferase (R01226)
   5,10-Methylenetetrahydrofolate + 3-Methyl-2-oxobutanoic acid + H2O → Tetrahydrofolate + 2-Dehydropantoate  (cytosol)
   Genes: SARO_RS10275

2. (R)-Pantoate:NADP+ 2-oxidoreductase (R02472)
   Pantoate + NADP+ ⇌ 2-Dehydropantoate + NADPH + H+  (cytosol)
   Genes: SARO_RS08405 or SARO_RS17265 or SARO_RS17285

3. ATP:pantothenate 4'-phosphotransferase (R03018)
   ATP + Pantothenate → ADP + D-4'-Phosphopantothenate;  (cytosol)
   Genes: SARO_RS11505

4. (R)-4'-phosphopantothenate:L-cysteine ligase (R04231)
   CTP + D-4'-Phosphopantothenate; + L-Cysteine → CMP + Diphosphate + (R)-4'-Phosphopantothenoyl-L-cysteine  (cytosol)
   Genes: SARO_RS02945

5. N-[(R)-4'-Phosphopantothenoyl]-L-cysteine carboxy-lyase (R03269)
   (R)-4'-Phosphopantothenoyl-L-cysteine → Pantetheine 4'-phosphate + CO2  (cytosol)
   Genes: SARO_RS02945

6. ATP:pantetheine-4'-phosphate adenylyltransferase (R03035)
   ATP + Pantetheine 4'-phosphate ⇌ Diphosphate + Dephospho-CoA  (cytosol)
   Genes: SARO_RS11330

7. ATP:dephospho-CoA 3'-phosphotransferase (R00130)
   ATP + Dephospho-CoA → ADP + CoA  (cytosol)
   Genes: SARO_RS00570

Genes: SARO_RS00570, SARO_RS10275, SARO_RS08405, SARO_RS17265, SARO_RS17285, SARO_RS11505, SARO_RS11330, SARO_RS02945